Bacterial secretion system - Microbacterium sp. BH-3-3-3
KEGG pathway mih03070
Organism: Microbacterium sp. BH-3-3-3 (Prokaryotes > Bacteria > Actinomycetota > Microbacterium)
Projected from a reference pathway through KEGG orthologs, so not all of it need apply to this organism.
Class: Environmental Information Processing > Membrane transport

Gram-negative bacteria secrete a wide range of proteins whose functions include biogenesis of organelles, such as pilli and flagella, nutrient acquisition, virulence, and efflux of drugs and other toxins. Six distinct secretion systems have been shown to mediate protein export through the inner and outer membranes of Gram-negative bacteria. These pathways are highly conserved throughout the Gram-negative bacterial species. In Gram-positive bacteria, secreted proteins are commonly translocated across the single membrane by the Sec pathway or the two-arginine (Tat) pathway.

Genes:
* BJP65_01395: protein-export membrane protein SecD [K03072]
* BJP65_01400: preprotein translocase subunit SecF [K03074]
* BJP65_12890: preprotein translocase subunit SecE [K03073]
* BJP65_02185: preprotein translocase subunit SecG [K03075]
* BJP65_06235: preprotein translocase subunit SecY [K03076]
* BJP65_01390: preprotein translocase subunit YajC [K03210]
* BJP65_02495: preprotein translocase YidC [K03217]
* BJP65_08995: membrane protein insertase YidC [K03217]
* BJP65_04475: preprotein translocase subunit SecA [K03070; EC 7.4.2.8]
* BJP65_00010: signal recognition particle-docking protein FtsY [K03110]
* BJP65_00035: signal recognition particle protein [K03106; EC 3.6.5.4]
* BJP65_01800: Sec-independent protein translocase TatA [K03116]
* BJP65_05970: hypothetical protein [K03116]
* BJP65_15460: Sec-independent protein translocase TatB [K03117]
* BJP65_01795: twin arginine-targeting protein translocase TatC [K03118]
* BJP65_05975: twin arginine-targeting protein translocase TatC [K03118]
